Enterobacter-Hormaechei (paromita98/RECONSTRUCTION-OF-GENOME-SCALE-METABOLIC-MODEL): ketogenesis
Organism: Enterobacter hormaechei
4 reactions and 7 genes.

1. (S)-3-hydroxy-3-methylglutaryl-CoA acetoacetate-lyase (acetyl-CoA-forming), EC 4.1.3.4
   HMG-CoA -> Acetyl-CoA + Acetoacetate  (cytosol)
   KEGG R01360; MetaNetX MNXR106950

2. Acetyl-CoA:acetyl-CoA C-acetyltransferase, EC 2.3.1.16, 2.3.1.9
   2 Acetyl-CoA <-> CoA + Acetoacetyl-CoA  (cytosol)
   Genes: NZ_CP035385_1_2227434_2228636 or NZ_CP035385_1_3339826_3338519 or NZ_CP035385_1_3798808_3797645 or NZ_CP035385_1_45857_47017 or NZ_CP035385_1_4611941_4613101
   KEGG R00238; MetaNetX MNXR95194

3. butanoyl-CoA:acetyl-CoA C-butanoyltransferase, EC 2.3.1.16, 2.3.1.9
   Acetyl-CoA + Butyryl-CoA <-> CoA + 3-Oxohexanoyl-CoA  (cytosol)
   Genes: NZ_CP035385_1_2227437_2228636 or NZ_CP035385_1_3798799_3797633
   KEGG R01177; MetaNetX MNXR95196

4. 3-hydroxy-3-(4-methylpent-3-en-1-yl)glutaryl-CoA acetate-lyase (7-methyl-3-oxooct-6-enoyl-CoA-forming), EC 4.1.3.4
   3-Hydroxy-3-(4-methylpent-3-en-1-yl)glutaryl-CoA <-> Acetate + 7-Methyl-3-oxo-6-octenoyl-CoA  (cytosol)
   KEGG R08090; MetaNetX MNXR111669

Genes: NZ_CP035385_1_2227434_2228636, NZ_CP035385_1_3339826_3338519, NZ_CP035385_1_3798808_3797645, NZ_CP035385_1_45857_47017, NZ_CP035385_1_4611941_4613101, NZ_CP035385_1_2227437_2228636, NZ_CP035385_1_3798799_3797633